One subsystem of Gut microbiome atlas model msp_1049, a genome-scale metabolic model of [Clostridium] sp. CAG:451 (metagenomic species pangenome msp_1049): 8 reactions.
The model file names no subsystems; reactions are grouped by the subsystem or pathway that their identifiers have in BiGG, VMH, KEGG or MetaCyc, so a group may be only a fragment of its pathway.

reaction | equation | compartment | EC | gene rule | PMID
Prephenate:NAD+ oxidoreductase(decarboxylating) | NAD + Prephenate => NADH + CO2 + p-hydroxyphenylpyruvate | cytosol | 1.3.1.12, 1.3.1.43, 1.3.1.52 | - | -
Phosphoenolpyruvate:D-erythrose-4-phosphate | H2O + Phosphoenolpyruvate + D-Erythrose4-phosphate => Phosphate + H+ + DAHP | cytosol | 2.5.1.54, 4.1.2.15 | - | -
2-Dehydro-3-deoxy-D-arabino-heptonate 7-phosphate phosphate-lyase | DAHP => Phosphate + H+ + 5-Dehydroquinate | cytosol | 4.2.3.4, 4.6.1.3 | - | -
3-Dehydroquinate hydro-lyase | 5-Dehydroquinate => H2O + 3-Dehydroshikimate | cytosol | 4.2.1.10 | - | -
Shikimate:NADP+ 5-oxidoreductase | NADP + Shikimate <=> NADPH + H+ + 3-Dehydroshikimate | cytosol | 1.1.1.25, 1.1.1.282 | - | -
ATP:shikimate 3-phosphotransferase | ATP + Shikimate => ADP + 3-phosphoshikimate | cytosol | 2.7.1.71 | - | -
Phosphoenolpyruvate:3-phosphoshikimate | Phosphoenolpyruvate + 3-phosphoshikimate <=> Phosphate + H+ + 5-O--1-Carboxyvinyl-3-phosphoshikimate | cytosol | 2.5.1.19 | - | -
5-O-(1-Carboxyvinyl)-3-phosphoshikimate phosphate-lyase | 5-O--1-Carboxyvinyl-3-phosphoshikimate => Phosphate + H+ + Chorismate | cytosol | 4.2.3.5 | - | -

Subsystem: Phenylalanine, tyrosine and tryptophan biosynthesis